One subsystem of Path2Models BMID000000140882, a genome-scale metabolic model of Streptococcus pyogenes serotype M1 (strain ATCC BAA-947 / MGAS5005): 3 reactions and 4 genes.
The model assigns no subsystems; reactions are grouped by the KEGG pathway of their KEGG reaction, so a group may be only a fragment of its pathway. Arrows are two-way because the pipeline did not curate directions.

- CoA + 3-oxohexanoyl-CoA <=> acetyl-CoA(4-) + butanoyl-CoA in the intracellular. butanoyl-CoA:acetyl-CoA C-butanoyltransferase (EC 2.3.1.155, 2.3.1.16, 2.3.1.9), encoded by M5005_Spy_0119 or M5005_Spy_0432 or M5005_Spy_1344. KEGG R01177.
- H2O + palmitoyl-CoA <=> H(+) + palmitate + CoA in the intracellular. Palmitoyl-CoA hydrolase (EC 3.1.2.2, 3.1.2.22), encoded by M5005_Spy_0433. KEGG R01274.
- H2O + trans-dec-2-enoyl-CoA <=> (S)-3-hydroxydecanoyl-CoA in the intracellular. (S)-Hydroxydecanoyl-CoA hydro-lyase (EC 4.2.1.17, 4.2.1.74), no gene assigned. KEGG R04744.

Subsystem: Fatty acid elongation